2-Oxocarboxylic acid metabolism - Trichosporon asahii var. asahii
KEGG pathway tasa01210
Organism: Trichosporon asahii var. asahii (Eukaryotes > Fungi > Basidiomycetes > Tremellomycetes)
Genes are placed on KEGG's reference pathway by orthology. The organism may not use every step.
Class: Pathway map

Valine/isoleucine biosynthesis, pyruvate => valine / 2-oxobutanoate => isoleucine (module M00019, complete in this genome)
1. Pyruvate => (S)-2-Acetolactate. (S)-2-Acetolactate + CO2 <=> 2 Pyruvate (R00226, EC 2.2.1.6). Catalysed by acetolactate synthase I/II/III large subunit: A1Q1_00128; acetolactate synthase I/III small subunit: A1Q1_01482.
2. (S)-2-Acetolactate <=> 3-Hydroxy-3-methyl-2-oxobutanoic acid (R05071, EC 1.1.1.86). Catalysed by ketol-acid reductoisomerase: A1Q1_04628.
3. 3-Hydroxy-3-methyl-2-oxobutanoic acid => (R)-2,3-Dihydroxy-3-methylbutanoate. (R)-2,3-Dihydroxy-3-methylbutanoate + NADP+ <=> 3-Hydroxy-3-methyl-2-oxobutanoic acid + NADPH + H+ (R04440, EC 1.1.1.86). Catalysed by ketol-acid reductoisomerase: A1Q1_04628.
Alternative to steps 2-3: (S)-2-Acetolactate => (R)-2,3-Dihydroxy-3-methylbutanoate. (R)-2,3-Dihydroxy-3-methylbutanoate + NADP+ <=> (S)-2-Acetolactate + NADPH + H+ (R04439, EC 1.1.1.86). Catalysed by ketol-acid reductoisomerase: A1Q1_04628.
4. (R)-2,3-Dihydroxy-3-methylbutanoate => 3-Methyl-2-oxobutanoic acid. (R)-2,3-Dihydroxy-3-methylbutanoate <=> 3-Methyl-2-oxobutanoic acid + H2O (R04441, EC 4.2.1.9). Catalysed by dihydroxy-acid dehydratase: A1Q1_05339.
5. 3-Methyl-2-oxobutanoic acid <=> L-Valine. L-Valine + 2-Oxoglutarate <=> 3-Methyl-2-oxobutanoic acid + L-Glutamate (R01214, EC 2.6.1.42). Catalysed by branched-chain amino acid aminotransferase: A1Q1_03407, A1Q1_05690.
6. New starting compound: 2-Oxobutanoate => (S)-2-Aceto-2-hydroxybutanoate. Pyruvate + 2-Oxobutanoate <=> (S)-2-Aceto-2-hydroxybutanoate + CO2 (R08648, EC 2.2.1.6). Catalysed by acetolactate synthase I/II/III large subunit: A1Q1_00128; acetolactate synthase I/III small subunit: A1Q1_01482.
7. (S)-2-Aceto-2-hydroxybutanoate <=> (R)-3-Hydroxy-3-methyl-2-oxopentanoate (R05069, EC 1.1.1.86). Catalysed by ketol-acid reductoisomerase: A1Q1_04628.
8. (R)-3-Hydroxy-3-methyl-2-oxopentanoate => (R)-2,3-Dihydroxy-3-methylpentanoate. (R)-2,3-Dihydroxy-3-methylpentanoate + NADP+ <=> (R)-3-Hydroxy-3-methyl-2-oxopentanoate + NADPH + H+ (R05068, EC 1.1.1.86). Catalysed by ketol-acid reductoisomerase: A1Q1_04628.
9. (R)-2,3-Dihydroxy-3-methylpentanoate => (S)-3-Methyl-2-oxopentanoic acid. (R)-2,3-Dihydroxy-3-methylpentanoate <=> (S)-3-Methyl-2-oxopentanoic acid + H2O (R05070, EC 4.2.1.9). Catalysed by dihydroxy-acid dehydratase: A1Q1_05339.
10. (S)-3-Methyl-2-oxopentanoic acid <=> L-Isoleucine. L-Isoleucine + 2-Oxoglutarate <=> (S)-3-Methyl-2-oxopentanoic acid + L-Glutamate (R02199, EC 2.6.1.42). Catalysed by branched-chain amino acid aminotransferase: A1Q1_03407, A1Q1_05690.

Citrate cycle, first carbon oxidation, oxaloacetate => 2-oxoglutarate (module M00010, complete in this genome)
1. Oxaloacetate + Acetyl-CoA => Citrate. Citrate + CoA <=> Acetyl-CoA + H2O + Oxaloacetate (R00351, EC 2.3.3.1). Catalysed by citrate synthase: A1Q1_05722.
2. Citrate => Isocitrate. Citrate <=> cis-Aconitate + H2O (R01325, EC 4.2.1.3). Catalysed by aconitate hydratase: A1Q1_02221. Then: Isocitrate <=> cis-Aconitate + H2O (R01900, EC 4.2.1.3). Catalysed by aconitate hydratase: A1Q1_02221. Alternatively: Citrate <=> Isocitrate (R01324, EC 4.2.1.3). Catalysed by aconitate hydratase: A1Q1_02221.
3. Isocitrate => 2-Oxoglutarate. Isocitrate + NADP+ <=> Oxalosuccinate + NADPH + H+ (R01899, EC 1.1.1.42). Catalysed by isocitrate dehydrogenase: A1Q1_07008. Then: Oxalosuccinate <=> 2-Oxoglutarate + CO2 (R00268, EC 1.1.1.42). Catalysed by isocitrate dehydrogenase: A1Q1_07008. Alternatively: Isocitrate + NADP+ <=> 2-Oxoglutarate + CO2 + NADPH + H+ (R00267, EC 1.1.1.42). Catalysed by isocitrate dehydrogenase: A1Q1_07008. Alternatively: Isocitrate + NAD+ <=> 2-Oxoglutarate + CO2 + NADH + H+ (R00709, EC 1.1.1.41). Catalysed by isocitrate dehydrogenase (NAD+): A1Q1_00368, A1Q1_02074.

Ornithine biosynthesis, glutamate => ornithine (module M00028, complete in this genome)
1. L-Glutamate => N-Acetyl-L-glutamate. Acetyl-CoA + L-Glutamate <=> CoA + N-Acetyl-L-glutamate (R00259, EC 2.3.1.1). Catalysed by amino-acid N-acetyltransferase: A1Q1_07081; glutamate N-acetyltransferase / amino-acid N-acetyltransferase: A1Q1_01387.
2. N-Acetyl-L-glutamate => N-Acetyl-L-glutamate 5-phosphate. ATP + N-Acetyl-L-glutamate <=> ADP + N-Acetyl-L-glutamate 5-phosphate (R02649, EC 2.7.2.8). Catalysed by N-acetyl-gamma-glutamyl-phosphate reductase / acetylglutamate kinase: A1Q1_00310.
3. N-Acetyl-L-glutamate 5-phosphate => N-Acetyl-L-glutamate 5-semialdehyde. N-Acetyl-L-glutamate 5-semialdehyde + Orthophosphate + NADP+ <=> N-Acetyl-L-glutamate 5-phosphate + NADPH + H+ (R03443, EC 1.2.1.38). Catalysed by N-acetyl-gamma-glutamyl-phosphate reductase / acetylglutamate kinase: A1Q1_00310.
4. N-Acetyl-L-glutamate 5-semialdehyde => N-Acetylornithine. N-Acetylornithine + 2-Oxoglutarate <=> N-Acetyl-L-glutamate 5-semialdehyde + L-Glutamate (R02283, EC 2.6.1.11). Catalysed by acetylornithine aminotransferase: A1Q1_00073.
5. N-Acetylornithine => L-Ornithine. N-Acetylornithine + L-Glutamate <=> L-Ornithine + N-Acetyl-L-glutamate (R02282, EC 2.3.1.35). Catalysed by glutamate N-acetyltransferase / amino-acid N-acetyltransferase: A1Q1_01387.

Lysine biosynthesis, 2-oxoglutarate => 2-oxoadipate (module M00433, complete in this genome)
1. 2-Oxoglutarate + Acetyl-CoA => (R)-2-Hydroxybutane-1,2,4-tricarboxylate. Acetyl-CoA + H2O + 2-Oxoglutarate <=> (R)-2-Hydroxybutane-1,2,4-tricarboxylate + CoA (R00271, EC 2.3.3.14). Catalysed by homocitrate synthase: A1Q1_00939.
2. (R)-2-Hydroxybutane-1,2,4-tricarboxylate => (Z)-But-1-ene-1,2,4-tricarboxylate. (R)-2-Hydroxybutane-1,2,4-tricarboxylate <=> (Z)-But-1-ene-1,2,4-tricarboxylate + H2O (R03444, EC 4.2.1.-). Catalysed by homoaconitase: A1Q1_04528.
3. (Z)-But-1-ene-1,2,4-tricarboxylate => Homoisocitrate. Homoisocitrate <=> (Z)-But-1-ene-1,2,4-tricarboxylate + H2O (R04371, EC 4.2.1.36). Catalysed by homoaconitate hydratase: A1Q1_04925.
4. Homoisocitrate => 2-Oxoadipate. Homoisocitrate + NAD+ <=> 2-Oxoadipate + CO2 + NADH + H+ (R01934, EC 1.1.1.87). Catalysed by homoisocitrate dehydrogenase: A1Q1_01965.

Leucine biosynthesis, 2-oxoisovalerate => 2-oxoisocaproate (module M00432, partly present)
1. 3-Methyl-2-oxobutanoic acid + Acetyl-CoA => alpha-Isopropylmalate. alpha-Isopropylmalate + CoA <=> Acetyl-CoA + 3-Methyl-2-oxobutanoic acid + H2O (R01213, EC 2.3.3.13). Catalysed by 2-isopropylmalate synthase: A1Q1_04296.
2. alpha-Isopropylmalate => (2R,3S)-3-Isopropylmalate. alpha-Isopropylmalate <=> 2-Isopropylmaleate + H2O (R03968, EC 4.2.1.33). Catalysed by 3-isopropylmalate dehydratase: A1Q1_05818. Then: (2R,3S)-3-Isopropylmalate <=> 2-Isopropylmaleate + H2O (R04001, EC 4.2.1.33). Catalysed by 3-isopropylmalate dehydratase: A1Q1_05818.
3. (2R,3S)-3-Isopropylmalate => 4-Methyl-2-oxopentanoate. Reaction R04426 then R01652. No gene is listed for this step.

Further reactions
4-Phospho-L-aspartate => L-Aspartate 4-semialdehyde. L-Aspartate 4-semialdehyde + Orthophosphate + NADP+ <=> 4-Phospho-L-aspartate + NADPH + H+ (R02291, EC 1.2.1.11). Catalysed by aspartate-semialdehyde dehydrogenase: A1Q1_06952.
2-Oxoglutarate <=> L-Glutamate. L-Alanine + 2-Oxoglutarate <=> Pyruvate + L-Glutamate (R00258, EC 2.6.1.2). Catalysed by alanine transaminase: A1Q1_00973, A1Q1_07809.
Links 2-Oxoglutarate + L-Phenylalanine and L-Glutamate + Phenylpyruvate. L-Phenylalanine + 2-Oxoglutarate <=> Phenylpyruvate + L-Glutamate (R00694, EC 2.6.1.1, 2.6.1.5, 2.6.1.57). Catalysed by aromatic amino acid aminotransferase I / 2-aminoadipate transaminase: A1Q1_00184, A1Q1_05529, A1Q1_06907, A1Q1_07720; aspartate aminotransferase, mitochondrial: A1Q1_00298, A1Q1_02792.
Links 2-Oxoglutarate + L-Tyrosine and L-Glutamate + 3-(4-Hydroxyphenyl)pyruvate. L-Tyrosine + 2-Oxoglutarate <=> 3-(4-Hydroxyphenyl)pyruvate + L-Glutamate (R00734, EC 2.6.1.1, 2.6.1.5, 2.6.1.57). Catalysed by aromatic amino acid aminotransferase I / 2-aminoadipate transaminase: A1Q1_00184, A1Q1_05529, A1Q1_06907, A1Q1_07720; aspartate aminotransferase, mitochondrial: A1Q1_00298, A1Q1_02792.
2-Oxoglutarate => Succinyl-CoA. 2-Oxoglutarate + CoA + NAD+ <=> Succinyl-CoA + CO2 + NADH + H+ (R08549, EC 1.2.1.105). Catalysed by 2-oxoglutarate dehydrogenase E1 component: A1Q1_03926; dihydrolipoyl dehydrogenase: A1Q1_08097; 2-oxoglutarate dehydrogenase E2 component (dihydrolipoamide succinyltransferase): A1Q1_05138.
Homoisocitrate => Oxaloglutarate. Homoisocitrate + NAD+ <=> Oxaloglutarate + NADH + H+ (R04862, EC 1.1.1.87). Catalysed by homoisocitrate dehydrogenase: A1Q1_01965.
Oxaloglutarate => 2-Oxoadipate. Oxaloglutarate <=> 2-Oxoadipate + CO2 (R01936, EC 1.1.1.87). Catalysed by homoisocitrate dehydrogenase: A1Q1_01965.
2-Oxoadipate => Glutaryl-CoA. 2-Oxoadipate + CoA + NAD+ <=> Glutaryl-CoA + CO2 + NADH + H+ (R01933, EC 1.2.1.-). Catalysed by dihydrolipoyl dehydrogenase: A1Q1_08097; 2-oxoglutarate dehydrogenase E2 component (dihydrolipoamide succinyltransferase): A1Q1_05138; 2-oxoadipate dehydrogenase E1 component: A1Q1_04236.
2-Oxoadipate <=> L-2-Aminoadipate. L-2-Aminoadipate + 2-Oxoglutarate <=> 2-Oxoadipate + L-Glutamate (R01939, EC 2.6.1.39). Catalysed by aromatic amino acid aminotransferase I / 2-aminoadipate transaminase: A1Q1_00184, A1Q1_05529, A1Q1_06907, A1Q1_07720.
Pyruvate => Acetyl-CoA. Pyruvate + CoA + NAD+ <=> Acetyl-CoA + CO2 + NADH + H+ (R00209, EC 1.2.1.104). Catalysed by pyruvate dehydrogenase E1 component subunit alpha: A1Q1_01291; pyruvate dehydrogenase E1 component subunit beta: A1Q1_02648; dihydrolipoyl dehydrogenase: A1Q1_08097.
3-Methyl-2-oxobutanoic acid => 2-Methylpropanoyl-CoA. 3-Methyl-2-oxobutanoic acid + CoA + NAD+ <=> 2-Methylpropanoyl-CoA + CO2 + NADH + H+ (R01210, EC 1.2.1.25). Catalysed by 2-oxoisovalerate dehydrogenase E1 component subunit alpha: A1Q1_07686; dihydrolipoyl dehydrogenase: A1Q1_08097; 2-oxoisovalerate dehydrogenase E2 component (dihydrolipoyl transacylase): A1Q1_00444.
2-Oxobutanoate <=> (S)-2-Aminobutanoate. (S)-2-Aminobutanoate + 2-Oxoglutarate <=> 2-Oxobutanoate + L-Glutamate (R10991, EC 2.6.1.42). Catalysed by branched-chain amino acid aminotransferase: A1Q1_03407, A1Q1_05690.
(S)-3-Methyl-2-oxopentanoic acid => (S)-2-Methylbutanoyl-CoA. (S)-3-Methyl-2-oxopentanoic acid + CoA + NAD+ <=> (S)-2-Methylbutanoyl-CoA + CO2 + NADH + H+ (R03171, EC 1.2.1.25). Catalysed by 2-oxoisovalerate dehydrogenase E1 component subunit alpha: A1Q1_07686; dihydrolipoyl dehydrogenase: A1Q1_08097; 2-oxoisovalerate dehydrogenase E2 component (dihydrolipoyl transacylase): A1Q1_00444.
Oxaloacetate <=> L-Aspartate. L-Aspartate + 2-Oxoglutarate <=> Oxaloacetate + L-Glutamate (R00355, EC 2.6.1.1). Catalysed by aspartate aminotransferase, mitochondrial: A1Q1_00298, A1Q1_02792.
alpha-Isopropylmalate => (2R,3S)-3-Isopropylmalate. (2R,3S)-3-Isopropylmalate <=> alpha-Isopropylmalate (R10170, EC 4.2.1.33). Catalysed by 3-isopropylmalate dehydratase: A1Q1_05818.
4-Methyl-2-oxopentanoate <=> L-Leucine. L-Leucine + 2-Oxoglutarate <=> 4-Methyl-2-oxopentanoate + L-Glutamate (R01090, EC 2.6.1.42). Catalysed by branched-chain amino acid aminotransferase: A1Q1_03407, A1Q1_05690.
4-Methyl-2-oxopentanoate => 3-Methylbutanoyl-CoA. 4-Methyl-2-oxopentanoate + CoA + NAD+ <=> 3-Methylbutanoyl-CoA + CO2 + NADH + H+ (R01651, EC 1.2.1.25). Catalysed by 2-oxoisovalerate dehydrogenase E1 component subunit alpha: A1Q1_07686; dihydrolipoyl dehydrogenase: A1Q1_08097; 2-oxoisovalerate dehydrogenase E2 component (dihydrolipoyl transacylase): A1Q1_00444.
L-Alanine <=> Pyruvate. L-Alanine + Glyoxylate <=> Pyruvate + Glycine (R00369, EC 2.6.1.44). Catalysed by alanine-glyoxylate transaminase / serine-glyoxylate transaminase / serine-pyruvate transaminase: A1Q1_00925.
Links 2-Oxo-5-methylthiopentanoic acid and Homomethionine. 2-Oxo-5-methylthiopentanoic acid + L-Amino acid <=> Homomethionine + 2-Oxo acid (R08622, EC 2.6.1.-). Catalysed by branched-chain amino acid aminotransferase: A1Q1_03407, A1Q1_05690.
Links 2-Oxo-6-methylthiohexanoic acid and Dihomomethionine. 2-Oxo-6-methylthiohexanoic acid + L-Amino acid <=> Dihomomethionine + 2-Oxo acid (R08626, EC 2.6.1.-). Catalysed by branched-chain amino acid aminotransferase: A1Q1_03407, A1Q1_05690.

Modules complete in this genome
Valine/isoleucine biosynthesis, pyruvate => valine / 2-oxobutanoate => isoleucine (M00019)
Ornithine biosynthesis, glutamate => ornithine (M00028)
Citrate cycle, first carbon oxidation, oxaloacetate => 2-oxoglutarate (M00010)
Citrate cycle, second carbon oxidation, 2-oxoglutarate => oxaloacetate (M00011)
Lysine biosynthesis, 2-oxoglutarate => 2-oxoadipate (M00433)
